Cardiolipin Biosynthesis CL(a-13:0/a-13:0/a-15:0/a-15:0)[rac] (SMP0588802)

Organism: Rattus norvegicus
Category: Metabolite Pathway / Metabolic
Propagated by homology from SMP0356196

Summary
Cardiolipin (CL) is an important component of the inner mitochondrial membrane where it constitutes about 20% of the total lipid composition. It is essential for the optimal function of numerous enzymes that are involved in mitochondrial energy metabolism (Wikipedia). Cardiolipin biosynthesis occurs mainly in the mitochondria, but there also exists an alternative synthesis route for CDP-diacylglycerol that takes place in the endoplasmic reticulum. This second route may supplement this pathway. All membrane-localized enzymes are coloured dark green in the image. First, dihydroxyacetone phosphate (or glycerone phosphate) from glycolysis is used by the cytosolic enzyme glycerol-3-phosphate dehydrogenase [NAD(+)] to synthesize sn-glycerol 3-phosphate. Second, the mitochondrial outer membrane enzyme glycerol-3-phosphate acyltransferase esterifies an acyl-group to the sn-1 position of sn-glycerol 3-phosphate to form 1-acyl-sn-glycerol 3-phosphate (lysophosphatidic acid or LPA). Third, the enzyme 1-acyl-sn-glycerol-3-phosphate acyltransferase converts LPA into phosphatidic acid (PA or 1,2-diacyl-sn-glycerol 3-phosphate) by esterifying an acyl-group to the sn-2 position of the glycerol backbone. PA is then transferred to the inner mitochondrial membrane to continue cardiolipin synthesis. Fourth, magnesium-dependent phosphatidate cytidylyltransferase catalyzes the conversion of PA into CDP-diacylglycerol. Fifth, CDP-diacylglycerol--glycerol-3-phosphate 3-phosphatidyltransferase synthesizes phosphatidylglycerophosphate (PGP). Sixth, phosphatidylglycerophosphatase and protein-tyrosine phosphatase dephosphorylates PGP to form phosphatidylglycerol (PG). Last, cardiolipin synthase catalyzes the synthesis of cardiolipin by transferring a phosphatidyl group from a second CDP-diacylglycerol to PG. It requires a divalent metal cation cofactor.

References
PMID 15057822, PMID 22673903, PMID 15489334, PMID 15632090